Folate Metabolism in Escherichia coli (genome 562.45686)
Subsystem of BiGGr 562_45686, a genome-scale metabolic model of Escherichia coli (genome 562.45686). It holds 7 reactions and 8 genes.
The model file names no subsystems; reactions are grouped by the subsystem or pathway that their identifiers have in BiGG, VMH, KEGG or MetaCyc, so a group may be only a fragment of its pathway.

reaction | equation | compartment | EC | gene rule | PMID
GCALDD: Glycolaldehyde dehydrogenase | (Z)-1,2-ethenediol + H2O + NAD(1-) → glycolate + 2 hydron + NADH(2-) | cytosol | 1.2.1.21 | BEMMPKNA_02326 | -
MTHFC_1: methenyltetrahydrofolate cyclohydrolase | H2O + (6R)-5,10-methenyltetrahydrofolate ⇌ (6R)-10-formyltetrahydrofolate(2-) + hydron | cytosol | 1.5.1.15, 3.5.4.9 | BEMMPKNA_03184 | -
FTHFD: formyltetrahydrofolate deformylase | (6R)-10-formyltetrahydrofolate(2-) + H2O → formate + hydron + (6S)-5,6,7,8-tetrahydrofolate(2-) | cytosol | 3.5.1.10 | BEMMPKNA_02483 | -
FTHFLi: formate-tetrahydrofolate ligase | ATP(4-) + formate + (6S)-5,6,7,8-tetrahydrofolate(2-) → (6R)-10-formyltetrahydrofolate(2-) + ADP(3-) + phosphate | cytosol | 6.3.4.3 | - | -
GLYCL: Glycine Cleavage System | glycine + NAD(1-) + (6S)-5,6,7,8-tetrahydrofolate(2-) → CO2 + (6R)-5,10-methylenetetrahydrofolate(2-) + NADH(2-) + ammonium | cytosol | 1.4.4.2, 1.8.1.4, 2.1.2.10 | BEMMPKNA_00810 and BEMMPKNA_00811 and BEMMPKNA_03583 and BEMMPKNA_00809 | -
MTHFD: methylenetetrahydrofolate dehydrogenase (NADP) | (6R)-5,10-methylenetetrahydrofolate(2-) + NADP(3-) ⇌ (6R)-5,10-methenyltetrahydrofolate + NADPH(4-) | cytosol | 1.5.1.5 | BEMMPKNA_03184 | -
THFAT: Aminomethyltransferase | H2O + (6R)-5,10-methenyltetrahydrofolate → (6S)-5-formyltetrahydrofolate(2-) + hydron | cytosol | 2.1.2.10 | BEMMPKNA_01146 | -